One subsystem of CH (cumbof/muODE), a genome-scale metabolic model of an organism or community that the file does not name: 14 reactions and 2 genes.

1. sucrose glucohydrolase, EC 3.2.1.26, 3.2.1.48
   H2O + Sucrose -> D-Fructose + D-Glucose  (cytosol)
   Genes: CP036523_1_711

2. ATP:D-fructose 6-phosphotransferase, EC 2.7.1.4
   ATP + D-Fructose -> H+ + ADP + D-fructose-6-phosphate  (cytosol)

3. D-glucose-6-phosphate aldose-ketose-isomerase, EC 5.3.1.9
   D-glucose-6-phosphate <-> D-fructose-6-phosphate  (cytosol)
   Genes: CP036523_1_1397

4. beta-D-Glucose 6-phosphate ketol-isomerase, EC 5.3.1.9
   beta-D-Glucose 6-phosphate <-> D-fructose-6-phosphate  (cytosol)
   Genes: CP036523_1_1397

5. ATP:D-fructose 6-phosphotransferase, EC 2.7.1.4
   ATP + D-Fructose -> H+ + ADP + 6-O-phosphonato-beta-D-fructofuranose  (cytosol)

6. alpha-D-Glucose 6-phosphate ketol-isomerase, EC 5.3.1.9
   6-O-phosphonato-alpha-D-glucopyranose <-> 6-O-phosphonato-beta-D-fructofuranose  (cytosol)
   Genes: CP036523_1_1397

7. Raffinose fructohydrolase, EC 3.2.1.26, 3.2.1.48
   H2O + Melitose -> D-Fructose + Melibiose  (cytosol)
   Genes: CP036523_1_711

8. Stachyose fructohydrolase, EC 3.2.1.26, 3.2.1.48
   H2O + Stachyose -> D-Fructose + Manninotriose  (cytosol)
   Genes: CP036523_1_711

9. Sucrose 6-phosphate fructohydrolase, EC 3.2.1.26, 3.2.1.48
   H2O + 6-Phosphosucrose -> D-Fructose + D-glucose-6-phosphate  (cytosol)
   Genes: CP036523_1_711

10. alpha-D-Glucose 6-phosphate ketol-isomerase, EC 5.3.1.9
   D-glucose-6-phosphate <-> beta-D-Glucose 6-phosphate  (cytosol)
   Genes: CP036523_1_1397

11. sucrose alpha-glucohydrolase, EC 3.2.1.26, 3.2.1.48
   H2O + Sucrose -> ALPHA-D-GLUCOSE + FRUCTOSE  (cytosol)
   Genes: CP036523_1_711

12. ATP:D-fructose 6-phosphotransferase, EC 2.7.1.4
   ATP + FRUCTOSE -> H+ + ADP + 6-O-phosphonato-beta-D-fructofuranose  (cytosol)

13. R06102, EC 3.2.1.26, 3.2.1.48
   H2O + 6-Phosphosucrose -> FRUCTOSE + 6-O-phosphonato-alpha-D-glucopyranose  (cytosol)
   Genes: CP036523_1_711

14. sucrose alpha-glucohydrolase, EC 3.2.1.26, 3.2.1.48
   H2O + Sucrose -> D-Fructose + ALPHA-D-GLUCOSE  (cytosol)
   Genes: CP036523_1_711

Subsystem: sucrose degradation III (sucrose invertase)